Citric Acid Cycle in an organism or community that the file does not name
Subsystem of SRR9206372.asm1 (Gibbons-Lab/2021_microbiome_course_data), a genome-scale metabolic model of an organism or community that the file does not name. It holds 12 reactions and 12 genes.
The model file names no subsystems; reactions are grouped by the subsystem or pathway that their identifiers have in BiGG, VMH, KEGG or MetaCyc, so a group may be only a fragment of its pathway.

1. Aconitate hydratase (ACONT), EC 4.2.1.3
   Citrate ⇌ Isocitrate  (cytosol)
   Genes: k141_31_26 or (k141_31_25 and k141_31_26)

2. Aconitase (half-reaction B, Isocitrate hydro-lyase) (ACONTb), EC 4.2.1.3
   Cis-Aconitate + H2O ⇌ Isocitrate  (cytosol)
   Genes: k141_31_26

3. Isocitrate dehydrogenase (NADP) (ICDHyr), EC 1.1.1.42
   Isocitrate + Nicotinamide adenine dinucleotide phosphate ⇌ 2-Oxoglutarate + CO2 + Nicotinamide adenine dinucleotide phosphate - reduced  (cytosol)
   Genes: k141_31_28

4. 2-Oxogluterate dehydrogenase (AKGDH), EC 1.2.1.52, 1.2.4.2, 1.8.1.4, 2.3.1.61
   2-Oxoglutarate + Coenzyme A + Nicotinamide adenine dinucleotide → CO2 + Nicotinamide adenine dinucleotide - reduced + Succinyl-CoA  (cytosol)
   Genes: k141_16_172 or k141_7_1 or (k141_16_172 and k141_7_1)

5. MNXR84838 (KGD2)
   2-Oxoglutarate + Coenzyme A + 2 Oxidized ferredoxin → CO2 + 2 Reduced ferredoxin + H+ + Succinyl-CoA  (cytosol)
   Genes: k141_24_261 and k141_24_262

6. Aconitase (half-reaction A, Citrate hydro-lyase) (ACONTa), EC 4.2.1.3
   Citrate ⇌ Cis-Aconitate + H2O  (cytosol)
   Genes: k141_31_26

7. FRD, EC 1.3.5.1
   Flavin adenine dinucleotide reduced + Fumarate → Flavin adenine dinucleotide oxidized + Succinate  (cytosol)
   Genes: k141_43_295

8. Fumarate reductase (FRD2)
   Fumarate + Menaquinol 8 → Menaquinone 8 + Succinate  (cytosol)
   Genes: k141_17_118 or k141_43_295 or (k141_17_118 and k141_43_295)

9. Fumarate reductase (FRD3), EC 1.3.99.1
   2-Demethylmenaquinol 8 + Fumarate → 2-Demethylmenaquinone 8 + Succinate  (cytosol)
   Genes: k141_17_118 or k141_43_295 or (k141_17_118 and k141_43_295)

10. Fumarase (FUM), EC 4.2.1.2
   Fumarate + H2O ⇌ L-Malate  (cytosol)
   Genes: k141_16_176 or k141_43_214

11. Malate dehydrogenase (MDH), EC 1.1.1.299, 1.1.1.37
   L-Malate + Nicotinamide adenine dinucleotide ⇌ H+ + Nicotinamide adenine dinucleotide - reduced + Oxaloacetate  (cytosol)
   Genes: k141_43_322

12. Succinate dehydrogenase (SUCD1), EC 1.3.5.1
   Flavin adenine dinucleotide reduced + Fumarate → Flavin adenine dinucleotide oxidized + Succinate  (cytosol)
   Genes: k141_17_118 or k141_43_295

Genes: k141_31_26, k141_31_25, k141_16_172, k141_7_1, k141_43_295, k141_17_118, k141_16_176, k141_43_214, k141_31_28, k141_24_261, k141_24_262, k141_43_322